Phenylalanine metabolism in Streptococcus agalactiae CCUG 49072
Subsystem of AGORA2 Streptococcus agalactiae CCUG 49072, a genome-scale metabolic model of Streptococcus agalactiae CCUG 49072, version 2.01. It holds 12 reactions and 15 genes.

1. 3-deoxy-D-arabino-heptulosonate 7-phosphate synthetase (DDPA), EC 4.1.2.15
   D-Erythrose 4-phosphate + H2O + Phosphoenolpyruvate -> 2-Dehydro-3-deoxy-D-arabino-heptonate 7-phosphate + phosphate  (cytosol)
   Genes: unknown gene and SAG0077_RS117225 and unknown gene

2. 3-dehydroquinate synthase (DHQS), EC 4.2.3.4
   2-Dehydro-3-deoxy-D-arabino-heptonate 7-phosphate -> 3-Dehydroquinate + phosphate  (cytosol)
   Genes: SAG0077_RS118610 or WP_001195735.1

3. 3-dehydroquinate dehydratase, irreversible (DHQTi), EC 4.2.1.10
   3-Dehydroquinate -> 3-Dehydroshikimate + H2O  (cytosol)
   Genes: SAG0077_RS118605

4. shikimate dehydrogenase (SHK3Dr), EC 1.1.1.25
   3-Dehydroshikimate + H+ + NADPH <-> NADP+ + Shikimate  (cytosol)
   Genes: SAG0077_RS117255 or WP_001086864.1

5. shikimate kinase (SHKK), EC 2.7.1.71
   ATP + Shikimate -> ADP + H+ + Shikimate 5-phosphate  (cytosol)
   Genes: 1105269.3.1882_1.peg

6. 3-phosphoshikimate 1-carboxyvinyltransferase (PSCVT), EC 2.5.1.19
   Phosphoenolpyruvate + Shikimate 5-phosphate <-> 5-O-(1-Carboxyvinyl)-3-phosphoshikimate + phosphate  (cytosol)
   Genes: 1105269.3.1883.peg

7. chorismate synthase (CHORS), EC 4.2.3.5
   5-O-(1-Carboxyvinyl)-3-phosphoshikimate -> chorismate + phosphate  (cytosol)
   Genes: 1105269.3.413.peg

8. chorismate mutase (CHORM), EC 5.4.99.5
   chorismate -> Prephenate  (cytosol)
   Genes: 1105269.3.1068_10.peg

9. L-arogenate:2-oxoglutarate aminotransferase (LARGNAT), EC 2.6.1.57
   L-Arogenate + Oxaloacetate <-> L-aspartate + Prephenate  (cytosol)
   Genes: 1105269.3.1082_21.peg or 1105269.3.1766_18.peg

10. 3,4-Dihydroxy-L-phenylalanine:2-oxoglutarate aminotransferase (DHPHEOGAT)
   2 L-dopa + 2 2-Oxoglutarate <-> 2 3-(4-hydroxyphenyl)pyruvate + 2 L-glutamate + O2  (cytosol)
   Genes: serC [WP_000158399.1]

11. Phenylalanine Transaminase (PHETA1), EC 2.6.1.1, 2.6.1.42, 2.6.1.5, 2.6.1.57, 2.6.1.58, 2.6.1.9
   2-Oxoglutarate + L-phenylalanine <-> L-glutamate + keto-phenylpyruvate  (cytosol)
   Genes: 1105269.3.1082_21.peg or 1105269.3.1766_18.peg

12. L-Phenylalanine Carboxy-Lyase (PHYCBOXL), EC 4.1.1.28, 4.1.1.53
   H+ + L-phenylalanine -> CO2 + 2-phenylethanamine  (cytosol)
   Genes: WP_000019267.1 or SAG0077_RS112940

Genes: 1105269.3.1068_10.peg, 1105269.3.413.peg, SAG0077_RS117225, serC, SAG0077_RS118610, WP_001195735.1, SAG0077_RS118605, 1105269.3.1082_21.peg, 1105269.3.1766_18.peg, WP_000019267.1, SAG0077_RS112940, 1105269.3.1883.peg, SAG0077_RS117255, WP_001086864.1, 1105269.3.1882_1.peg